Cardiolipin Biosynthesis CL(18:2(9Z,12Z)/22:6(4Z,7Z,10Z,13Z,16Z,19Z)/18:0/14:0) (SMP0255763, PW257534)

Organism: Homo sapiens
Category: Metabolic

Summary:
Cardiolipin (CL) is an important component of the inner mitochondrial membrane where it constitutes about 20% of the total lipid composition. It is essential for the optimal function of numerous enzymes that are involved in mitochondrial energy metabolism (Wikipedia). Cardiolipin biosynthesis occurs mainly in the mitochondria, but there also exists an alternative synthesis route for CDP-diacylglycerol that takes place in the endoplasmic reticulum. This second route may supplement this pathway. All membrane-localized enzymes are coloured dark green in the image. First, dihydroxyacetone phosphate (or glycerone phosphate) from glycolysis is used by the cytosolic enzyme glycerol-3-phosphate dehydrogenase [NAD(+)] to synthesize sn-glycerol 3-phosphate. Second, the mitochondrial outer membrane enzyme glycerol-3-phosphate acyltransferase esterifies an acyl-group to the sn-1 position of sn-glycerol 3-phosphate to form 1-acyl-sn-glycerol 3-phosphate (lysophosphatidic acid or LPA). Third, the enzyme 1-acyl-sn-glycerol-3-phosphate acyltransferase converts LPA into phosphatidic acid (PA or 1,2-diacyl-sn-glycerol 3-phosphate) by esterifying an acyl-group to the sn-2 position of the glycerol backbone. PA is then transferred to the inner mitochondrial membrane to continue cardiolipin synthesis. Fourth, magnesium-dependent phosphatidate cytidylyltransferase catalyzes the conversion of PA into CDP-diacylglycerol. Fifth, CDP-diacylglycerol--glycerol-3-phosphate 3-phosphatidyltransferase synthesizes phosphatidylglycerophosphate (PGP). Sixth, phosphatidylglycerophosphatase and protein-tyrosine phosphatase dephosphorylates PGP to form phosphatidylglycerol (PG). Last, cardiolipin synthase catalyzes the synthesis of cardiolipin by transferring a phosphatidyl group from a second CDP-diacylglycerol to PG. It requires a divalent metal cation cofactor.

Reactions among these elements:
1. Dihydroxyacetone phosphate + NADH => Glycerol 3-phosphate + NAD; enzyme: Glycerol-3-phosphate dehydrogenase [NAD(+)], cytoplasmic (GPD1)
2. Linoleoyl-CoA + Glycerol 3-phosphate => Coenzyme A + LysoPA(18:2(9Z,12Z)/0:0); enzyme: Glycerol-3-phosphate acyltransferase (GPAM), glycerol-3-phosphate acyltransferase
3. LysoPA(18:2(9Z,12Z)/0:0) + Docosahexaenoyl-CoA => PA(18:2(9Z,12Z)/22:6(4Z,7Z,10Z,13Z,16Z,19Z)) + Coenzyme A; enzyme: 1-Acyl-sn-glycerol-3-phosphate acyltransferase epsilon (AGPAT5)
4. Cytidine triphosphate + PA(18:2(9Z,12Z)/22:6(4Z,7Z,10Z,13Z,16Z,19Z)) => Pyrophosphate + CDP-DG(18:2(9Z,12Z)/22:6(4Z,7Z,10Z,13Z,16Z,19Z)); enzyme: Phosphatidate cytidylyltransferase 2 (CDS2)
5. CDP-DG(18:2(9Z,12Z)/22:6(4Z,7Z,10Z,13Z,16Z,19Z)) + Glycerol 3-phosphate => PGP(18:2(9Z,12Z)/22:6(4Z,7Z,10Z,13Z,16Z,19Z)) + Cytidine monophosphate; enzyme: CDP-diacylglycerol--glycerol-3-phosphate 3-phosphatidyltransferase, mitochondrial (PGS1)

Proteins:
Glycerol-3-phosphate dehydrogenase [NAD(+)], cytoplasmic (GPD1, P21695); 1-Acyl-sn-glycerol-3-phosphate acyltransferase epsilon (AGPAT5, Q9NUQ2); Phosphatidate cytidylyltransferase 2 (CDS2, O95674); CDP-diacylglycerol--glycerol-3-phosphate 3-phosphatidyltransferase, mitochondrial (PGS1, Q32NB8); Phosphatidylglycerophosphatase and protein-tyrosine phosphatase 1 (PTPMT1, Q8WUK0); Cardiolipin synthase (CRLS1, Q9UJA2); Glycerol-3-phosphate acyltransferase

Genes in the diagram:
GPAM

Metabolites:
CDP-DG(18:0/14:0); CDP-DG(18:2(9Z,12Z)/22:6(4Z,7Z,10Z,13Z,16Z,19Z)); Coenzyme A; Cytidine monophosphate; Cytidine triphosphate; Dihydroxyacetone phosphate; Docosahexaenoyl-CoA; Glycerol 3-phosphate; Hydrogen Ion; Linoleoyl-CoA; LysoPA(18:2(9Z,12Z)/0:0); NAD; NADH; PA(18:2(9Z,12Z)/22:6(4Z,7Z,10Z,13Z,16Z,19Z)); PG(16:0/16:0); PGP(18:2(9Z,12Z)/22:6(4Z,7Z,10Z,13Z,16Z,19Z)); Phosphate; Pyrophosphate; Water

References:
PMID 16678169, PMID 21173190, PMID 22409430, PMID 16460752, PMID 24549054, PMID 7772607, PMID 14702039, PMID 17974005